Pathway: Two-component system - Ralstonia solanacearum Po82
KEGG pathway rsn02020
Organism: Ralstonia solanacearum Po82 (Prokaryotes > Bacteria > Betaproteobacteria > Ralstonia)
Derived from the reference map by orthology, which does not show that the pathway is active here.
Class: Environmental Information Processing > Signal transduction

Two-component signal transduction systems enable bacteria to sense, respond, and adapt to changes in their environment or in their intracellular state. Each two-component system consists of a sensor protein-histidine kinase (HK) and a response regulator (RR). In the prototypical two-component pathway, the sensor HK phosphorylates its own conserved His residue in response to a signal(s) in the environment. Subsequently, the phosphoryl group of HK is transferred onto a specific Asp residue on the RR. The activated RR can then effect changes in cellular physiology, often by regulating gene expression. Two-component pathways thus often enable cells to sense and respond to stimuli by inducing changes in transcription.

## Interactions and regulation (reference wiring, genes placed by orthology)
- Orthophosphate is linked to RSPO_c01585 [phoR] (relation type not given).
- RSPO_c01585 [phoR] activates phoB/RSPO_c03346 [phoB]/RSPO_c02292 [phoB] by phosphorylation.
- phoB/RSPO_c03346 [phoB]/RSPO_c02292 [phoB] induces expression of phoA/RSPO_c03263 [ALP].
- Nitrate/Nitrite is linked to narX (relation type not given).
- narX activates RSPO_m00500 [narL] by phosphorylation.
- RSPO_m00500 [narL] induces expression of narG, narH, narJ and narI.
- Potassium cation is linked to envZ/risS (relation type not given).
- envZ/risS activates ompR/risA by phosphorylation.
- Copper is linked to copS/czcS (relation type not given).
- copS/czcS activates copR/czcR by phosphorylation.
- copR/czcR induces expression of RSPO_m01645 [cusB]/RSPO_m01349 [cusB] and cusA.
- RSPO_m00851 [baeS] activates baeR by phosphorylation.
- baeR represses expression of mdtA, RSPO_m00822 [mdtB] and mdtC.
- Potassium cation activates kdpD.
- kdpD activates kdpE by phosphorylation.
- kdpE induces expression of kdpA, kdpB and kdpC.
- RSPO_c00047 [tctE] group (RSPO_c00047 [tctE], RSPO_c00565 [tctE], RSPO_c01773 [tctE], RSPO_c00083 [tctE]) activates RSPO_c00566 [tctD] group (RSPO_c00566 [tctD], RSPO_c01774 [tctD], RSPO_c02830 [tctD], RSPO_c00048 [tctD]) by phosphorylation.
- RSPO_c00566 [tctD] group induces expression of RSPO_c02574 [tctA] and RSPO_c02573 [tctB].
- glnD activates glnB.
- glnB activates ntrB.
- ntrB activates ntrC by phosphorylation.
- Nitrogen is linked to ntrB and RSPO_c03281 [ntrY] (relation type not given).
- RSPO_c03281 [ntrY] activates RSPO_c03280 [ntrX] by phosphorylation.
- Succinate/(S)-Malate/L-Aspartate is linked to dctB1/RSPO_c03074 [dctB] (relation type not given).
- dctB1/RSPO_c03074 [dctB] activates dctD1/dctD2 by phosphorylation.
- dctD1/dctD2 induces expression of dctA/dctA1.
- pehS activates the complex of pehR + rpoN1/rpoN2 by phosphorylation.
- The complex of pehR + rpoN1/rpoN2 induces expression of pilA/plpA.
- The complex of pilJ + cheA + pilI activates pilG and RSPO_c02701 [pilH] by phosphorylation.
- The complex of cheA + aer group (aer, flavoprotein, cheD3, cheD2, cheD, cheD1, RSPO_m00341 [tsr], RSPO_m01158 [mcp], RSPO_c00138 [mcp], RSPO_c02755 [mcp], RSPO_c02215 [mcp], RSPO_c02216 [mcp]) + cheW activates cheY2/cheY3/cheY1 and cheB by phosphorylation.
- cheB inhibits aer group by demethylation.
- cheR activates aer group by methylation.
- CAI-1 is linked to phcR (relation type not given).
- RSPO_c03321 [regB] activates hmwR by phosphorylation.
- hmwR induces expression of soxD, petA, petB, petC, ccoN, ccoO, ccoQ, ccoP, cydA/RSPO_m00813 [cydA] and appB/cytB.
- 3-Hydroxy-palmitic acid methyl ester is linked to phcS (relation type not given).
- phcS activates RSPO_c00763 [phcR] by phosphorylation.
- RSPO_c00763 [phcR] indirectly inhibits phcA.
- phcA induces expression of egl, pme, celA, xpsR, solI and solR.
- phcA represses expression of prhI, fecR/prhR, pehS and pehR.
- xpsR represses expression of epsA.
- xpsR induces expression of epsP, epsB, epsC2/epsC, epsD, epsE and epsF.
- flgM inhibits fliA.

## Genes
- RSPO_c01585: phosphate regulon two-component sensor kinase protein [K07636; EC 2.7.13.3]
- RSPO_c03346: DNA-binding response regulator in two-component regulatory system with phor [K07657]
- phoB (RSPO_c01584): phosphate regulon two-component response regulator protein [K07657]
- RSPO_c02292: transcriptional regulator of hrp gene cluster, ompr family [K07657]
- phoA (RSPO_c03262): alkaline phosphatase protein [K01077; EC 3.1.3.1]
- RSPO_c03263: alkaline phosphatase lipoprotein [K01077; EC 3.1.3.1]
- pstS (RSPO_c00134): ABC transporter phosphate-binding protein PstS [K02040]
- pstS1 (RSPO_c01579): phosphate-binding periplasmic protein (pbp) [K02040]
- envZ (RSPO_m00825): two component transmembrane sensor kinase protein [K07638; EC 2.7.13.3]
- risS (RSPO_c01731): oxidative stress resistance two-component transmembrane sensor histidine kinase protein [K07638; EC 2.7.13.3]
- ompR (RSPO_m00824): transcriptional regulatory protein ompr [K07659]
- risA (RSPO_c01732): osmolarity response regulator [K07659]
- degQ (RSPO_c02308): serine endoprotease [K04771; EC 3.4.21.107]
- degP (RSPO_m01537): periplasmic protease; contains two pdz domain [K04771; EC 3.4.21.107]
- RSPO_m00851: sensory histidine kinase in two-component regulatory system with baer [K07642; EC 2.7.13.3]
- baeR (RSPO_m00852): transcriptional regulatory protein, probable baer protein, response regulator for mdtABCd and acrd [K07664]
- mdtA (RSPO_m00823): multidrug efflux system, subunit a [K07799]
- RSPO_m00822: multidrug efflux system, subunit b [K07788]
- mdtC (RSPO_m00820): multidrug efflux system, subunit c [K07789]
- copS (RSPO_m00429): heavy metal sensor signal transduction histidine kinase [K07644; EC 2.7.13.3]
- czcS (RSPO_m00326): transmembrane sensory transduction histidine kinase for cobalt zinc cadmium resistance protein [K07644; EC 2.7.13.3]
- copR (RSPO_m00428): response regulator in two-component regulatory system with cops, regulation of copper resistance [K07665]
- czcR (RSPO_m00327): response regulator protein for cobalt zinc cadmium resistance [K07665]
- RSPO_m01645: secretion protein of the copper-transporting efflux system cuscfba [K07798]
- RSPO_m01349: secretion protein of the copper-transporting efflux system cuscfba [K07798]
- cusA (RSPO_m01646): copper/silver efflux system, membrane component [K07787]
- flhD (RSPO_m00648): transcriptional activator flhd protein [K02403]
- flhC (RSPO_m00649): flagellar transcriptional activator protein [K02402]
- fliC (RSPO_m01454): flagellar filament structural protein (flagellin protein) [K02406]
- fliA (RSPO_m00673): flagellar biosynthesis sigma factor [K02405]
- motA (RSPO_m00650): chemotaxis protein (motility protein a) [K02556]
- kdpD (RSPO_c00057): Sensor protein kdpD [K07646; EC 2.7.13.3]
- kdpE (RSPO_c00400): response regulator protein [K07667]
- kdpA (RSPO_c00060): p-type ATPase, high-affinity potassium transporter, a chain [K01546]
- kdpB (RSPO_c00059): p-type ATPase, high-affinity potassium transporter, b chain [K01547; EC 7.2.2.6]
- kdpC (RSPO_c00058): p-type ATPase, high-affinity potassium transporter, c chain [K01548]
- RSPO_c00047: sensory histidine kinase [K07649; EC 2.7.13.3]
- RSPO_c00565: sensory histidine kinase [K07649; EC 2.7.13.3]
- RSPO_c01773: sensory histidine kinase [K07649; EC 2.7.13.3]
- RSPO_c00083: sensory histidine kinase [K07649; EC 2.7.13.3]
- RSPO_c00566: transcriptional regulatory protein [K07774]
- RSPO_c01774: transcriptional regulatory protein [K07774]
- RSPO_c02830: two-component transcriptional regulatory protein qseb [K07774]
- RSPO_c00048: transcriptional regulatory protein [K07774]
- RSPO_c02574: conserved hypothetical protein [K07793]
- RSPO_c02573: conserved hypothetical protein [K07794]
- ctaA (RSPO_c03033): cytochrome c oxidase assembly protein, aa3 subunit-controlling protein [K02259; EC 1.17.99.9]
- dnaA (RSPO_c00001): chromosomal replication initiator DnaA [K02313]
- RSPO_m00463: oxacillin resistance-associated protein FmtC [K14205; EC 2.3.2.3]
- citE (RSPO_c01438): citrate lyase beta subunit protein [K01644; EC 4.1.3.34]
- narX (RSPO_m00499): transmembrane nitrate/nitrite sensor kinase protein [K07673; EC 2.7.13.3]
- RSPO_m00500: nitrate/nitrite response regulator protein [K07684]
- narG (RSPO_m00494): respiratory nitrate reductase alpha chain protein [K00370; EC 1.7.5.1, 1.7.99.-]
- narH (RSPO_m00495): nitrate reductase 1, fe-s (beta) subunit [K00371; EC 1.7.5.1, 1.7.99.-]
- narI (RSPO_m00497): respiratory nitrate reductase protein [K00374; EC 1.7.5.1, 1.7.99.-]
- narJ (RSPO_m00496): respiratory nitrate reductase protein [K00373]
- rcsB (RSPO_c00053): capsular synthesis response regulator protein [K07687]
- rcsB (RSPO_m01611): capsular synthesis response regulator protein [K07687]
- vsrD (RSPO_m01455): vsrd-like response regulator,luxr family [K07689]
- RSPO_m00452: lipoprotein [K27078]
- RSPO_m00449: conserved hypothetical protein [K27078]
- fimC (RSPO_m00450): EcpD [K07346]
- fimD (RSPO_m00451): SefC [K07347]
- RSPO_c02708: pilin protein [K02651]
- flp (RSPO_c02709): pilin protein [K02651]
- flp (RSPO_m00903): pilin protein [K02651]
- cpaB1 (RSPO_c02711): pilus assembly protein cpab [K02279]
- cpaB1 (RSPO_m00906): pilus assembly protein cpab [K02279]
- cpaC1 (RSPO_c02712): pilus assembly protein, secretin cpac [K02280]
- cpaC2 (RSPO_m00907): pilus assembly protein, secretin cpac [K02280]
- cpaE1 (RSPO_c02714): pilus assembly protein [K02282]
- cpaE2 (RSPO_m00908): pilus assembly protein [K02282]
- cpaF1 (RSPO_c02715): secretion atpase protein [K02283; EC 7.4.2.8]
- cpaF2 (RSPO_m00909): secretion ATPase protein [K02283; EC 7.4.2.8]
- tadB1 (RSPO_c02716): pilus assembly protein tadb [K12510]
- tadB1 (RSPO_m00910): pilus assembly protein tadb [K12510]
- tadC (RSPO_c02717): tad secretion system, secretion accessory protein [K12511]
- tadC1 (RSPO_m00911): pilus assembly protein tadc [K12511]
- tadD (RSPO_m00912): pilus assembly protein tadd [K27079]
- RSPO_m00913: conserved exported protein of unknown function [K27080]
- glnD (RSPO_c01952): uridylyltransferase [K00990; EC 2.7.7.59]
- glnB (RSPO_m00371): nitrogen regulatory P-II transcription regulator protein [K04751]
- glnB (RSPO_c01111): nitrogen regulatory protein p-II [K04751]
- ntrB (RSPO_c02102): nitrogen regulation protein nr(II) [K07708; EC 2.7.13.3]
- ntrC (RSPO_c02101): nitrogen assimilation regulatory protein response regulator [K07712]
- RSPO_c03281: nitrogen regulation protein [K13598; EC 2.7.13.3]
- RSPO_c03280: response regulator in two-component reguatory system (ebp family) [K13599]
- RSPO_m00218: response regulator of the c4-dicarboxylate transport two-component regulatory system protein [K07713]
- fadA (RSPO_c01797): 3-ketoacyl-CoA thiolase [K00626; EC 2.3.1.9]
- RSPO_c01719: acetyl-CoA acetyltransferase [K00626; EC 2.3.1.9]
- atoB (RSPO_c03130): acetyl-CoA acetyltransferase [K00626; EC 2.3.1.9]
- phaA (RSPO_c01713): acetyl-CoA acetyltransferase [K00626; EC 2.3.1.9]
- RSPO_c03074: c4-dicarboxylate transport sensor kinase protein [K10125; EC 2.7.13.3]
- dctB1 (RSPO_m00008): c4-dicarboxylate transport sensor kinase protein [K10125; EC 2.7.13.3]
- dctD1 (RSPO_m00009): response regulator of the c4-dicarboxylate transport two-component regulatory system protein [K10126]
- dctD2 (RSPO_c03073): c4-dicarboxylate transport response regulator protein [K10126]
- dctA (RSPO_c00187): citrate and c4-dicarboxylic acids transport protein, sodium:dicarboxylate symporter (sdf) family [K11103]
- dctA1 (RSPO_c03075): c4-dicarboxylate transport protein 1 [K11103]
- dctA (RSPO_m00571): c4-dicarboxylate transport protein 3 [K11103]
- pehS (RSPO_c00700): transmembrane sensor histidine kinase protein [K02668; EC 2.7.13.3]
- pehR (RSPO_c00701): response regulator protein [K02667]
- rpoN1 (RSPO_c02996): rna polymerase sigma n (sigma 54) factor protein [K03092]
- rpoN2 (RSPO_m01681): rna polymerase sigma n (sigma 54) factor protein [K03092]
- pilA (RSPO_c02822): type 4 fimbrial pilin protein [K02650]
- plpA (RSPO_c02823): type 4 fimbrial pilin-like protein [K02650]
- cheR (RSPO_m00656): chemotaxis protein methyltransferase [K00575; EC 2.1.1.80]
- cheD3 (RSPO_c00343): methyl-accepting chemotaxis I [K03406]
- RSPO_m01158: methyl-accepting chemotaxisi(serine chemoreceptor protein) [K03406]
- RSPO_c00138: putative methyl-accepting chemotaxis I (serine chemoreceptor) transmembrane protein [K03406]
- cheD (RSPO_m00893): methyl-accepting chemotaxisi(serine chemoreceptor protein) [K03406]
- RSPO_c02755: methyl-accepting chemotaxis I [K03406]
- RSPO_c02215: methyl-accepting chemotaxis proteinImcpIserine chemoreceptor protein [K03406]
- RSPO_c02216: methyl-accepting chemotaxisi(serine chemoreceptor protein) [K03406]
- cheD1 (RSPO_c00709): methyl-accepting chemotaxis I [K03406]
- cheD (RSPO_c01494): methyl-accepting chemotaxisi(serine chemoreceptor protein) [K03406]
- cheD3 (RSPO_m00655): methyl-accepting chemotaxis proteinI(serine chemoreceptor protein) [K05874]
- cheD2 (RSPO_m01521): methyl-accepting chemotaxis protein [K05874]
- cheD2 (RSPO_c01892): methyl-accepting chemotaxis protein [K05874]
- RSPO_m00341: methyl-accepting chemotaxis proteinImcpIserine chemoreceptor protein [K05874]
- aer (RSPO_m00788): aerotaxis sensor receptor transmembrane protein [K03776]
- flavoprotein (RSPO_m00256): signal transducer [K03776]
- cheW (RSPO_m00654): chemotaxis protein CheW [K03408]
- cheA (RSPO_m00653): chemotactic sensory histidine kinase (soluble) [K03407; EC 2.7.13.3]
- cheY2 (RSPO_m00037): chemotaxis response regulator protein [K03413]
- cheY3 (RSPO_m00652): chemotaxis response regulator protein [K03413]
- cheY1 (RSPO_m00659): chemotaxis response regulator protein [K03413]
- cheB (RSPO_m00658): chemotaxis-specific methylesterase [K03412; EC 3.1.1.61, 3.5.1.44]
- pilJ (RSPO_c02699): type IV pilus transmembrane protein pilj, twitching motility, methyl-accepting chemotaxis protein [K02660]
- pilI (RSPO_c02700): twitching motility protein [K02659]
- cheA (RSPO_c02698): chemotaxis sensor histidine kinase transcription regulator protein [K06596]
- pilG (RSPO_c02702): twitching motility two-component response regulator protein [K02657]
- RSPO_c02701: twitching motility two-component response regulator protein [K02658]
- RSPO_m01660: sam (and some other nucleotide) binding protein [K13486]
- phcR (RSPO_c00579): two component response regulator protein [K10916; EC 2.7.13.3, 3.1.3.-]
- RSPO_c02909: glutamate/aspartate ABC transporter ATP-binding protein [K10004; EC 7.4.2.1]
- RSPO_c02910: glutamate/aspartate transmembrane protein [K10002]
- RSPO_c02911: glutamate/aspartate transmembrane protein [K10003]
- RSPO_c02913: glutamate/aspartate ABC transporter periplasmic-binding protein [K10001]
- RSPO_c03273: glutamate/aspartate ABC transporter periplasmic-binding protein [K10001]
- RSPO_c01168: glutamate/aspartate ABC transporter periplasmic binding subunit [K10001]
- RSPO_m01112: o2-sensitive transcriptional regulator of cconoqp operon [K10914]
- glsA (RSPO_m00865): glutaminase protein [K01425; EC 3.5.1.2]
- RSPO_c03321: sensory histidine kinase [K15011; EC 2.7.13.3]
- hmwR (RSPO_c03320): two component heavy metal response transcriptional regulator [K15012]
- petA (RSPO_c00572): cytochrome bc1 complex ubiquinol:ferricytochrome c oxidoreductase rieske iron-sulfur subunit [K00411; EC 7.1.1.8]
- petB (RSPO_c00573): cytochrome b subunit protein [K00412]
- petC (RSPO_c00574): cytochrome c1 precursor protein [K00413]
- soxD (RSPO_c00204): sulfite oxidation cytochrome c-551 [K08738]
- ccoN (RSPO_m00390): cytochrome c oxidase cbb3-type, subunit i [K00404; EC 7.1.1.9]
- ccoN (RSPO_c02085): cytochrome c oxidase cbb3-type, subunit i [K00404; EC 7.1.1.9]
- ccoO (RSPO_m00391): cytochrome c oxidase cbb3-type, mono-heme subunit II [K00405]
- ccoO (RSPO_c02084): cytochrome c oxidase cbb3-type, mono-heme subunit II [K00405]
- ccoQ (RSPO_c02083): cytochrome c oxidase cbb3-type, membrane subunit [K00407]
- ccoP (RSPO_c02082): cytochrome c oxidase cbb3-type, di-heme subunit III [K00406]
- RSPO_m00813: transmembrane cytochrome bd-type quinol oxidase, subunit 1 oxidoreductase protein [K00425; EC 7.1.1.7]
- cydA (RSPO_m00754): cytochrome bd-type quinol oxidase, subunit 1 [K00425; EC 7.1.1.7]
- appB (RSPO_m00814): cytochrome bd ubiquinol oxidase, subunit ii [K00426; EC 7.1.1.7]
- cytB (RSPO_m00753): transmembrane cytochrome bd-ii oxidase (subunit ii) oxidoreductase protein [K00426; EC 7.1.1.7]
- tolC (RSPO_m00304): type I secretion outer membrane protein, tolc [K12340]
- tolC (RSPO_c02674): type I secretion outer membrane protein, tolc [K12340]
- RSPO_m00618: putative outer membrane efflux protein [K12340]
- phcB (RSPO_c00765): regulatory protein [K19620]
- phcS (RSPO_c00764): transmembrane sensor histidine kinase protein [K19621; EC 2.7.13.3]
- RSPO_c00763: two component response regulator protein [K19622]
- phcA (RSPO_c00751): hth-type transcriptional regulator phca (virulence genestranscriptional regulator phca) protein [K19624]
- xpsR (RSPO_m01263): transcription regulator xpsr protein [K19667]
- epsA (RSPO_m01280): eps i polysaccharide export outer membrane protein epsa precursor [K01991]
- epsP (RSPO_m01279): protein-tyrosine-phosphatase [K25307; EC 3.1.3.48]
- epsB (RSPO_m01278): EPS I polysaccharide export transmembrane protein [K16692; EC 2.7.10.3]
- epsC2 (RSPO_m00345): udp-n-acetylglucosamine 2-epimerase protein [K01791; EC 5.1.3.14]
- epsC (RSPO_m01277): udp-n-acetylglucosamine 2-epimerase (udp-glcnac-2-epimerase) protein [K01791; EC 5.1.3.14]
- epsD (RSPO_m01276): ndp-n-acetyl-d-galactosaminuronic acid dehydrogenase protein [K02472; EC 1.1.1.336]
- epsE (RSPO_m01275): epsIpolysaccharide export inner membrane protein [K16712]
- epsF (RSPO_m01274): epsIpolysaccharide export inner membrane protein [K16713]
- pme (RSPO_m00129): pectinesterase precursor (pectin methylesterase) (pe) protein [K01051; EC 3.1.1.11]
- egl (RSPO_m00159): endoglucanase precursor (endo-1,4-beta-glucanase)(cellulase) protein [K01179; EC 3.2.1.4]
- celA (RSPO_m00409): CbhA [K19668; EC 3.2.1.91]
- solI (RSPO_c00170): acyl-homoserine-lactone synthase [K13061; EC 2.3.1.184]
- solR (RSPO_c00169): transcriptional activator protein solr [K19666]
- prhI (RSPO_m01168): 3-compartiment signal transduction system, sigma factor prhi protein [K23514]
- fecR (RSPO_c00586): putative iron transport-sensory transduction protein (fecR) [K07165]
- prhR (RSPO_m01169): 3-compartiment signal transduction system, component prhr protein [K07165]
- flgM (RSPO_m01479): negative regulator of flagellin synthesis (anti-sigma-28 factor) protein [K02398]
